Blautia hydrogenotrophica DSM 10507 (cgj-tang/MAMBO_MCMC_run): Transport, extracellular
Organism: Blautia hydrogenotrophica DSM 10507
64 reactions and 68 genes.
The model file names no subsystems; reactions are grouped by the subsystem or pathway that their identifiers have in BiGG, VMH, KEGG or MetaCyc, so a group may be only a fragment of its pathway.

1. acetaldehyde reversible transport (ACALDt)
   acetaldehyde [extracellular] <=> acetaldehyde [cytosol]

2. acetate transporter (ACtr)
   acetate [extracellular] <=> acetate [cytosol]

3. L-alanyl-L-aspartate transport via ABC system (ALAASPabc)
   L-alanyl-L-aspartate [extracellular] + ATP [cytosol] + H2O [cytosol] => ADP [cytosol] + L-alanyl-L-aspartate [cytosol] + H+ [cytosol] + phosphate [cytosol]
   Genes: 0000000.0.peg.1155 or 0000000.0.peg.1702 or (0000000.0.peg.1909 and 0000000.0.peg.1912 and 0000000.0.peg.1913) or (0000000.0.peg.412 and 0000000.0.peg.413) or 0000000.0.peg.422

4. L-alanyl-L-glutamine transport via ABC system (ALAGLNabc)
   L-alanyl-L-glutamine [extracellular] + ATP [cytosol] + H2O [cytosol] => ADP [cytosol] + L-alanyl-L-glutamine [cytosol] + H+ [cytosol] + phosphate [cytosol]
   Genes: 0000000.0.peg.1155 or 0000000.0.peg.1702 or (0000000.0.peg.1909 and 0000000.0.peg.1912 and 0000000.0.peg.1913) or (0000000.0.peg.412 and 0000000.0.peg.413) or 0000000.0.peg.422

5. L-alanyl-L-glutamate transport via ABC system (ALAGLUabc)
   L-alanyl-L-glutamate [extracellular] + ATP [cytosol] + H2O [cytosol] => ADP [cytosol] + L-alanyl-L-glutamate [cytosol] + H+ [cytosol] + phosphate [cytosol]
   Genes: 0000000.0.peg.1155 or 0000000.0.peg.1702 or (0000000.0.peg.1909 and 0000000.0.peg.1912 and 0000000.0.peg.1913) or (0000000.0.peg.412 and 0000000.0.peg.413) or 0000000.0.peg.422

6. L-alanylglycine transport via ABC system (ALAGLYabc)
   L-alanylglycine [extracellular] + ATP [cytosol] + H2O [cytosol] => ADP [cytosol] + L-alanylglycine [cytosol] + H+ [cytosol] + phosphate [cytosol]
   Genes: 0000000.0.peg.1155 or 0000000.0.peg.1702 or (0000000.0.peg.1909 and 0000000.0.peg.1912 and 0000000.0.peg.1913) or (0000000.0.peg.412 and 0000000.0.peg.413) or 0000000.0.peg.422

7. L-alanyl-L-histidine transport via ABC system (ALAHISabc)
   L-alanyl-L-histidine [extracellular] + ATP [cytosol] + H2O [cytosol] => ADP [cytosol] + L-alanyl-L-histidine [cytosol] + H+ [cytosol] + phosphate [cytosol]
   Genes: 0000000.0.peg.1155 or 0000000.0.peg.1702 or (0000000.0.peg.1909 and 0000000.0.peg.1912 and 0000000.0.peg.1913) or (0000000.0.peg.412 and 0000000.0.peg.413) or 0000000.0.peg.422

8. L-alanyl-L-leucine transport via ABC system (ALALEUabc)
   L-alanyl-L-leucine [extracellular] + ATP [cytosol] + H2O [cytosol] => ADP [cytosol] + L-alanyl-L-leucine [cytosol] + H+ [cytosol] + phosphate [cytosol]
   Genes: 0000000.0.peg.1155 or 0000000.0.peg.1702 or (0000000.0.peg.1909 and 0000000.0.peg.1912 and 0000000.0.peg.1913) or (0000000.0.peg.412 and 0000000.0.peg.413) or 0000000.0.peg.422

9. L-alanyl-L-threonine transport via ABC system (ALATHRabc)
   L-alanyl-L-threonine [extracellular] + ATP [cytosol] + H2O [cytosol] => ADP [cytosol] + L-alanyl-L-threonine [cytosol] + H+ [cytosol] + phosphate [cytosol]
   Genes: 0000000.0.peg.1155 or 0000000.0.peg.1702 or (0000000.0.peg.1909 and 0000000.0.peg.1912 and 0000000.0.peg.1913) or (0000000.0.peg.412 and 0000000.0.peg.413) or 0000000.0.peg.422

10. L-alanine reversible transport via proton symport (ALAt2r)
   L-alanine [extracellular] + H+ [extracellular] <=> L-alanine [cytosol] + H+ [cytosol]

11. L arginine transport in via proton symport (ARGt2)
   L-argininium(1+) [extracellular] + H+ [extracellular] => L-argininium(1+) [cytosol] + H+ [cytosol]

12. Y+LAT2 Utilized transport (r1667)
   L-argininium(1+) [extracellular] + Ornithine [cytosol] <=> L-argininium(1+) [cytosol] + Ornithine [extracellular]
   Genes: 0000000.0.peg.2504

13. Biotin transport via ABC system (BTNabc)
   ATP [cytosol] + Biotin [extracellular] + H2O [cytosol] => ADP [cytosol] + Biotin [cytosol] + H+ [cytosol] + phosphate [cytosol]
   Genes: 0000000.0.peg.2810

14. Cob(1)alamin transport via ABC system (CBL1abc), EC 3.6.3.33
   ATP [cytosol] + Cob(I)alamin [extracellular] + H2O [cytosol] => ADP [cytosol] + Cob(I)alamin [cytosol] + H+ [cytosol] + phosphate [cytosol]
   Genes: 0000000.0.peg.1145

15. L-cysteinylglycine transport via ABC system (CGLYabc)
   ATP [cytosol] + L-cysteinylglycine [extracellular] + H2O [cytosol] => ADP [cytosol] + L-cysteinylglycine [cytosol] + H+ [cytosol] + phosphate [cytosol]
   Genes: 0000000.0.peg.1155 or 0000000.0.peg.1702 or (0000000.0.peg.1909 and 0000000.0.peg.1912 and 0000000.0.peg.1913) or (0000000.0.peg.412 and 0000000.0.peg.413) or 0000000.0.peg.422

16. Chitobiose transport via ABC system (CHTBSabc)
   ATP [cytosol] + N,N-diacetylchitobiose [extracellular] + H2O [cytosol] => ADP [cytosol] + N,N-diacetylchitobiose [cytosol] + H+ [cytosol] + phosphate [cytosol]

17. CO2 transporter via diffusion (CO2t)
   CO2 [extracellular] <=> CO2 [cytosol]

18. L-cysteine reversible transport via proton symport (CYSt2r)
   L-cysteine [extracellular] + H+ [extracellular] <=> L-cysteine [cytosol] + H+ [cytosol]

19. M-diaminopimelic acid ABC transport (DAPabc)
   meso-2,6-Diaminoheptanedioate [extracellular] + ATP [cytosol] + H2O [cytosol] => meso-2,6-Diaminoheptanedioate [cytosol] + ADP [cytosol] + H+ [cytosol] + phosphate [cytosol]

20. Dextrin uptake via ABC transporter (DEXTRINabc)
   ATP [cytosol] + Dextrin [extracellular] + H2O [cytosol] => ADP [cytosol] + Dextrin [cytosol] + H+ [cytosol] + phosphate [cytosol]

21. Deoxyribose transport via ABC system (DRIBabc)
   ATP [cytosol] + 2-deoxy-D-ribose [extracellular] + H2O [cytosol] => ADP [cytosol] + 2-deoxy-D-ribose [cytosol] + H+ [cytosol] + phosphate [cytosol]
   Genes: (0000000.0.peg.10 and 0000000.0.peg.1472 and 0000000.0.peg.1473 and 0000000.0.peg.2876) or (0000000.0.peg.1094 and 0000000.0.peg.1097) or (0000000.0.peg.1119 and 0000000.0.peg.1120 and 0000000.0.peg.1121) or (0000000.0.peg.1759 and 0000000.0.peg.1760) or (0000000.0.peg.1870 and 0000000.0.peg.1872 and 0000000.0.peg.1873 and 0000000.0.peg.1874) or (0000000.0.peg.2598 and 0000000.0.peg.2599) or (0000000.0.peg.3 and 0000000.0.peg.4) or (0000000.0.peg.3207 and 0000000.0.peg.3209 and 0000000.0.peg.3210) or (0000000.0.peg.3259 and 0000000.0.peg.3260 and 0000000.0.peg.3261) or (0000000.0.peg.468 and 0000000.0.peg.469) or (0000000.0.peg.573 and 0000000.0.peg.574 and 0000000.0.peg.575) or (0000000.0.peg.794 and 0000000.0.peg.795 and 0000000.0.peg.796)

22. D-lactate transport via proton symport (D_LACt2)
   H+ [extracellular] + (R)-lactate [extracellular] <=> H+ [cytosol] + (R)-lactate [cytosol]

23. ethanol reversible transport (ETOHt), EC 2.8.2.4
   ethanol [extracellular] <=> ethanol [cytosol]

24. formate transport in via proton symport (FORt2r)
   Formate [extracellular] + H+ [extracellular] <=> Formate [cytosol] + H+ [cytosol]
   Genes: 0000000.0.peg.362

25. Glycoaldehydye reversible transport (GCALDt)
   glycolaldehyde [extracellular] <=> glycolaldehyde [cytosol]

26. L-glutamine reversible transport via proton symport (GLNt2r)
   L-glutamine [extracellular] + H+ [extracellular] <=> L-glutamine [cytosol] + H+ [cytosol]

27. Glycyl-L-asparagine transport via ABC system (GLYASNabc)
   ATP [cytosol] + Glycyl-L-asparagine [extracellular] + H2O [cytosol] => ADP [cytosol] + Glycyl-L-asparagine [cytosol] + H+ [cytosol] + phosphate [cytosol]
   Genes: 0000000.0.peg.1155 or 0000000.0.peg.1702 or (0000000.0.peg.1909 and 0000000.0.peg.1912 and 0000000.0.peg.1913) or (0000000.0.peg.412 and 0000000.0.peg.413) or 0000000.0.peg.422

28. Glycyl-L-aspartate transport via ABC system (GLYASPabc)
   ATP [cytosol] + Glycyl-L-aspartate [extracellular] + H2O [cytosol] => ADP [cytosol] + Glycyl-L-aspartate [cytosol] + H+ [cytosol] + phosphate [cytosol]
   Genes: 0000000.0.peg.1155 or 0000000.0.peg.1702 or (0000000.0.peg.1909 and 0000000.0.peg.1912 and 0000000.0.peg.1913) or (0000000.0.peg.412 and 0000000.0.peg.413) or 0000000.0.peg.422

29. Glycyl-L-glutamine transport via ABC system (GLYGLNabc)
   ATP [cytosol] + Glycyl-L-glutamine [extracellular] + H2O [cytosol] => ADP [cytosol] + Glycyl-L-glutamine [cytosol] + H+ [cytosol] + phosphate [cytosol]
   Genes: 0000000.0.peg.1155 or 0000000.0.peg.1702 or (0000000.0.peg.1909 and 0000000.0.peg.1912 and 0000000.0.peg.1913) or (0000000.0.peg.412 and 0000000.0.peg.413) or 0000000.0.peg.422

30. Glycyl-L-glutamate transport via ABC system (GLYGLUabc)
   ATP [cytosol] + Glycyl-L-glutamate [extracellular] + H2O [cytosol] => ADP [cytosol] + Glycyl-L-glutamate [cytosol] + H+ [cytosol] + phosphate [cytosol]
   Genes: 0000000.0.peg.1155 or 0000000.0.peg.1702 or (0000000.0.peg.1909 and 0000000.0.peg.1912 and 0000000.0.peg.1913) or (0000000.0.peg.412 and 0000000.0.peg.413) or 0000000.0.peg.422

31. transport of Glycylleucine by the apical PEPT1 amino acid transporters across the brush border cells of the enterocytes of the intestine and renal cells (GLYLEUPEPT1tc)
   Glycylleucine [extracellular] + H+ [extracellular] => Glycylleucine [cytosol] + H+ [cytosol]
   Genes: 0000000.0.peg.1155 or 0000000.0.peg.1702 or (0000000.0.peg.1909 and 0000000.0.peg.1912 and 0000000.0.peg.1913) or (0000000.0.peg.412 and 0000000.0.peg.413) or 0000000.0.peg.422

32. hydrolysis of Glycylleucine in the small intestine for cellular uptake (GLYLEUHYDROc), EC 3.4.11.2
   Glycylleucine + H2O <=> Glycine + L-leucine  (cytosol)
   Genes: 0000000.0.peg.2265 or (0000000.0.peg.252 and 0000000.0.peg.253)

33. hydrolysis of Prolylglycine in the small intestine for cellular uptake (GLYPROPRO1c), EC 3.4.13.18
   Glycylproline + H2O <=> Glycine + L-proline  (cytosol)
   Genes: 0000000.0.peg.2265 or (0000000.0.peg.252 and 0000000.0.peg.253)

34. glycine reversible transport via sodium symport (GLYt4r)
   Glycine [extracellular] + Sodium [extracellular] <=> Glycine [cytosol] + Sodium [cytosol]
   Genes: 0000000.0.peg.3239

35. Glycyl-L-methionine transport via ABC system (GLYMETabc)
   ATP [cytosol] + Glycyl-L-methionine [extracellular] + H2O [cytosol] => ADP [cytosol] + Glycyl-L-methionine [cytosol] + H+ [cytosol] + phosphate [cytosol]
   Genes: 0000000.0.peg.1155 or 0000000.0.peg.1702 or (0000000.0.peg.1909 and 0000000.0.peg.1912 and 0000000.0.peg.1913) or (0000000.0.peg.412 and 0000000.0.peg.413) or 0000000.0.peg.422

36. Glycyl-L-phenylalanine transport via ABC system (GLYPHEabc)
   ATP [cytosol] + Glycylphenylalanine [extracellular] + H2O [cytosol] => ADP [cytosol] + Glycylphenylalanine [cytosol] + H+ [cytosol] + phosphate [cytosol]
   Genes: 0000000.0.peg.1155 or 0000000.0.peg.1702 or (0000000.0.peg.1909 and 0000000.0.peg.1912 and 0000000.0.peg.1913) or (0000000.0.peg.412 and 0000000.0.peg.413) or 0000000.0.peg.422

37. Glycyl-L-proline transport via ABC system (GLYPROabc)
   ATP [cytosol] + Glycylproline [extracellular] + H2O [cytosol] => ADP [cytosol] + Glycylproline [cytosol] + H+ [cytosol] + phosphate [cytosol]
   Genes: 0000000.0.peg.1155 or 0000000.0.peg.1702 or (0000000.0.peg.1909 and 0000000.0.peg.1912 and 0000000.0.peg.1913) or (0000000.0.peg.412 and 0000000.0.peg.413) or 0000000.0.peg.422

38. H2O transport via diffusion (H2Ot)
   H2O [extracellular] <=> H2O [cytosol]

39. Mercury (Hg+2) ABC transporter (HG2abc)
   ATP [cytosol] + H2O [cytosol] + Hg2+ [cytosol] => ADP [cytosol] + H+ [cytosol] + Hg2+ [extracellular] + phosphate [cytosol]
   Genes: 0000000.0.peg.1904 or 0000000.0.peg.2230 or 0000000.0.peg.2460 or 0000000.0.peg.458

40. H+/K+ gastric/non-gastric P-ATPase and ABC ATPase (HKt), EC 3.6.3.10
   ATP [cytosol] + H2O [cytosol] + potassium [extracellular] => ADP [cytosol] + H+ [extracellular] + potassium [cytosol] + phosphate [cytosol]
   Genes: 0000000.0.peg.3086 and 0000000.0.peg.3087 and 0000000.0.peg.3088

41. Hypoxanthine transport (HYXNt)
   Hypoxanthine [extracellular] <=> Hypoxanthine [cytosol]
   Genes: 0000000.0.peg.2679

42. Isobutyrate transport via proton symport (ISOBUTt2r)
   H+ [extracellular] + Isobutyrate, 2-Methylpropanoate [extracellular] <=> H+ [cytosol] + Isobutyrate, 2-Methylpropanoate [cytosol]

43. Isocaproate transport via proton symport (ISOCAPRt2r)
   H+ [extracellular] + Isocaproate [extracellular] <=> H+ [cytosol] + Isocaproate [cytosol]

44. Isovalerate transport via proton symport (ISOVALt2r)
   H+ [extracellular] + Isovalerate, 3-Methylbutanoate [extracellular] <=> H+ [cytosol] + Isovalerate, 3-Methylbutanoate [cytosol]

45. L-lysine reversible transport via proton symport (LYSt2r)
   H+ [extracellular] + L-lysinium(1+) [extracellular] <=> H+ [cytosol] + L-lysinium(1+) [cytosol]

46. L-lactate reversible transport via proton symport (L_LACt2r)
   H+ [extracellular] + (S)-lactate [extracellular] <=> H+ [cytosol] + (S)-lactate [cytosol]

47. L-methionyl-L-alanine transport via ABC system (METALAabc)
   ATP [cytosol] + H2O [cytosol] + L-methionyl-L-alanine [extracellular] => ADP [cytosol] + H+ [cytosol] + L-methionyl-L-alanine [cytosol] + phosphate [cytosol]
   Genes: 0000000.0.peg.1155 or 0000000.0.peg.1702 or (0000000.0.peg.1909 and 0000000.0.peg.1912 and 0000000.0.peg.1913) or (0000000.0.peg.412 and 0000000.0.peg.413) or 0000000.0.peg.422

48. L-methionine reversible transport via proton symport (METt2r)
   H+ [extracellular] + L-methionine [extracellular] <=> H+ [cytosol] + L-methionine [cytosol]

49. Nicotinic acid transport by proton symport reversible (NACt2r)
   H+ [cytosol] + Nicotinate [cytosol] <=> H+ [extracellular] + Nicotinate [extracellular]

50. sodium proton antiporter (H:NA is 1:1) (NAt3_1)
   H+ [extracellular] + Sodium [cytosol] <=> H+ [cytosol] + Sodium [extracellular]
   Genes: (0000000.0.peg.2553 and 0000000.0.peg.812) or (0000000.0.peg.2959 and 0000000.0.peg.812) or 0000000.0.peg.812

51. NH4tb, EC 3.2.1.18
   Ammonium [extracellular] <=> Ammonium [cytosol]

52. NMN permease (NMNP)
   NMN [extracellular] => NMN [cytosol]

53. o2 transport (diffusion) (O2t), EC 3.1.3.5
   O2 [extracellular] <=> O2 [cytosol]

54. Oxalate secretion by diffusion (OXAte)
   oxalate(2-) [cytosol] => oxalate(2-) [extracellular]

55. Lead (Pb+2) ABC transporter (PBt)
   ATP [cytosol] + H2O [cytosol] + Lead [cytosol] => ADP [cytosol] + H+ [cytosol] + Lead [extracellular] + phosphate [cytosol]
   Genes: 0000000.0.peg.1904 or 0000000.0.peg.2230 or 0000000.0.peg.2460 or 0000000.0.peg.458

56. Pantothenate sodium symporter (PNTOt4)
   Sodium [extracellular] + (R)-Pantothenate [extracellular] => Sodium [cytosol] + (R)-Pantothenate [cytosol]

57. Pyridoxal transport (PYDXtr), EC 3.4.2.1
   Pyridoxal [extracellular] <=> Pyridoxal [cytosol]

58. D-ribose transport out via ABC system (RIBABCte)
   ATP [cytosol] + H2O [cytosol] + D-ribose [cytosol] => ADP [cytosol] + H+ [cytosol] + phosphate [cytosol] + D-ribose [extracellular]
   Genes: (0000000.0.peg.10 and 0000000.0.peg.1472 and 0000000.0.peg.1473 and 0000000.0.peg.2876) or (0000000.0.peg.1094 and 0000000.0.peg.1097) or (0000000.0.peg.1119 and 0000000.0.peg.1120 and 0000000.0.peg.1121) or (0000000.0.peg.1759 and 0000000.0.peg.1760) or (0000000.0.peg.1870 and 0000000.0.peg.1872 and 0000000.0.peg.1873 and 0000000.0.peg.1874) or (0000000.0.peg.2598 and 0000000.0.peg.2599) or (0000000.0.peg.3 and 0000000.0.peg.4) or (0000000.0.peg.3207 and 0000000.0.peg.3209 and 0000000.0.peg.3210) or (0000000.0.peg.3259 and 0000000.0.peg.3260 and 0000000.0.peg.3261) or (0000000.0.peg.468 and 0000000.0.peg.469) or (0000000.0.peg.573 and 0000000.0.peg.574 and 0000000.0.peg.575) or (0000000.0.peg.794 and 0000000.0.peg.795 and 0000000.0.peg.796)

59. riboflavin transport in via proton symport reversible (RIBFLVt2r)
   H+ [extracellular] + Riboflavin [extracellular] <=> H+ [cytosol] + Riboflavin [cytosol]
   Genes: 0000000.0.peg.885

60. succinate transport via proton symport (SUCCt2r)
   H+ [extracellular] + Succinate [extracellular] <=> H+ [cytosol] + Succinate [cytosol]
   Genes: 0000000.0.peg.2771 or 0000000.0.peg.862

61. uracil transport in via proton symport reversible (URAt2r)
   H+ [extracellular] + uracil [extracellular] <=> H+ [cytosol] + uracil [cytosol]
   Genes: 0000000.0.peg.3244

62. Urea transport via facilitate diffusion (UREAt), EC 2.7.4.14
   Urea [extracellular] <=> Urea [cytosol]

63. Major Facilitator(MFS) TCDB:2.A.18.6.3 (r1144)
   L-glutamate(1-) [extracellular] + Sodium [extracellular] => L-glutamate(1-) [cytosol] + Sodium [cytosol]
   Genes: 0000000.0.peg.1707 or 0000000.0.peg.1890 or 0000000.0.peg.2187 or 0000000.0.peg.850

64. Major Facilitator(MFS) TCDB:2.A.1.14.6 (r2137)
   Chloride [extracellular] <=> Chloride [cytosol]

Genes: 0000000.0.peg.1155, 0000000.0.peg.1702, 0000000.0.peg.1909, 0000000.0.peg.1912, 0000000.0.peg.1913, 0000000.0.peg.412, 0000000.0.peg.413, 0000000.0.peg.422, 0000000.0.peg.2810, 0000000.0.peg.1145, 0000000.0.peg.10, 0000000.0.peg.1472, 0000000.0.peg.1473, 0000000.0.peg.2876, 0000000.0.peg.1094, 0000000.0.peg.1097, 0000000.0.peg.1119, 0000000.0.peg.1120, 0000000.0.peg.1121, 0000000.0.peg.1759, 0000000.0.peg.1760, 0000000.0.peg.1870, 0000000.0.peg.1872, 0000000.0.peg.1873, 0000000.0.peg.1874, 0000000.0.peg.2598, 0000000.0.peg.2599, 0000000.0.peg.3, 0000000.0.peg.4, 0000000.0.peg.3207, 0000000.0.peg.3209, 0000000.0.peg.3210, 0000000.0.peg.3259, 0000000.0.peg.3260, 0000000.0.peg.3261, 0000000.0.peg.468, 0000000.0.peg.469, 0000000.0.peg.573, 0000000.0.peg.574, 0000000.0.peg.575, 0000000.0.peg.794, 0000000.0.peg.795, 0000000.0.peg.796, 0000000.0.peg.362, 0000000.0.peg.2265, 0000000.0.peg.252, 0000000.0.peg.253, 0000000.0.peg.3239, 0000000.0.peg.1904, 0000000.0.peg.2230, 0000000.0.peg.2460, 0000000.0.peg.458, 0000000.0.peg.3086, 0000000.0.peg.3087, 0000000.0.peg.3088, 0000000.0.peg.2679, 0000000.0.peg.2553, 0000000.0.peg.812, 0000000.0.peg.2959, 0000000.0.peg.885, 0000000.0.peg.2771, 0000000.0.peg.862, 0000000.0.peg.3244, 0000000.0.peg.1707, 0000000.0.peg.1890, 0000000.0.peg.2187, 0000000.0.peg.850, 0000000.0.peg.2504